NP_bin_53_pep (JianfengLiu1/Biohydrogen_GEMs_iMeta): Energy Production and Conversion
Organism: an organism or community that the file does not name
3 reactions and 3 genes.
The model file names no subsystems; reactions are grouped by the subsystem or pathway that their identifiers have in BiGG, VMH, KEGG or MetaCyc, so a group may be only a fragment of its pathway.

1. Acetolactate synthase (ACLS_a), EC 2.2.1.6
   H+ + Pyruvate + Thiamine diphosphate => CO2 + Hydroxy ethyl Thiamin diphosphate  (cytosol)
   Genes: NP_bin_53_GM000408 and NP_bin_53_GM000409

2. Glyceraldehyde-3-phosphate dehydrogenase (GAPD_1)
   Glyceraldehyde 3-phosphate + NAD+ + Phosphate => 3-Phospho-D-glyceroyl phosphate + NADH + H+  (cytosol)

3. Phosphofructokinase (s7p) (PFK_4)
   ATP + Sedoheptulose 7-phosphate => ADP + Sedoheptulose 1,7-bisphosphate + H+  (cytosol)
   Genes: NP_bin_53_GM001618

Genes: NP_bin_53_GM000408, NP_bin_53_GM000409, NP_bin_53_GM001618